# Cardiolipin Biosynthesis CL(i-13:0/a-21:0/i-21:0/i-14:0) (SMP0056512, PW057430)

Organism: Homo sapiens
Category: Disease

## Description
Cardiolipin (CL) is an important component of the inner mitochondrial membrane where it constitutes about 20% of the total lipid composition. It is essential for the optimal function of numerous enzymes that are involved in mitochondrial energy metabolism. (Wikipedia) Cardiolipin biosynthesis occurs mainly in the mitochondria, but there also exists an alternative synthesis route for CDP-diacylglycerol that takes place in the endoplasmic reticulum. This second route may supplement this pathway. All membrane-localized enzymes are coloured dark green in the image. First, dihydroxyacetone phosphate (or glycerone phosphate) from glycolysis is used by the cytosolic enzyme glycerol-3-phosphate dehydrogenase [NAD(+)] to synthesize sn-glycerol 3-phosphate. Second, the mitochondrial outer membrane enzyme glycerol-3-phosphate acyltransferase esterifies an acyl-group to the sn-1 position of sn-glycerol 3-phosphate to form 1-acyl-sn-glycerol 3-phosphate (lysophosphatidic acid or LPA). Third, the enzyme 1-acyl-sn-glycerol-3-phosphate acyltransferase converts LPA into phosphatidic acid (PA or 1,2-diacyl-sn-glycerol 3-phosphate) by esterifying an acyl-group to the sn-2 position of the glycerol backbone. PA is then transferred to the inner mitochondrial membrane to continue cardiolipin synthesis. Fourth, magnesium-dependent phosphatidate cytidylyltransferase catalyzes the conversion of PA into CDP-diacylglycerol. Fifth, CDP-diacylglycerol--glycerol-3-phosphate 3-phosphatidyltransferase synthesizes phosphatidylglycerophosphate (PGP). Sixth, phosphatidylglycerophosphatase and protein-tyrosine phosphatase dephosphorylates PGP to form phosphatidylglycerol (PG). Last, cardiolipin synthase catalyzes the synthesis of cardiolipin by transferring a phosphatidyl group from a second CDP-diacylglycerol to PG. It requires a divalent metal cation cofactor. Newly synthesized cardiolipins undergo remodeling, a process carried out by the enzyme tafazzin. A mutated tafazzin gene disrupts this post-synthetic remodeling and causes Barth syndrome (BTHS), an X-linked human disease (PMID: 16973164). BTHS patients seem to lack acyl specificity and consequently, many potential cardiolipin species can exist (PMID: 16226238).

## Reactions
1. NADH + Dihydroxyacetone phosphate + Hydrogen Ion => NAD + Glycerol 3-phosphate; enzyme: Glycerol-3-phosphate dehydrogenase [NAD(+)], cytoplasmic (GPD1)
2. Isotridecanoyl-CoA + Glycerol 3-phosphate => Coenzyme A + LPA(i-13:0/0:0); enzyme: Glycerol-3-phosphate acyltransferase 1, mitochondrial (GPAM)
3. LPA(i-13:0/0:0) + Anteisoheneicosanoyl-CoA => Coenzyme A + PA(i-13:0/a-21:0); enzyme: 1-acyl-sn-glycerol-3-phosphate acyltransferase epsilon (AGPAT5)
4. Cytidine triphosphate + PA(i-13:0/a-21:0) => Pyrophosphate + CDP-DG(i-13:0/a-21:0); enzyme: Phosphatidate cytidylyltransferase 2 (CDS2); EC 2.7.7.41
5. CDP-DG(i-13:0/a-21:0) + Glycerol 3-phosphate => Cytidine monophosphate + PGP(i-13:0/a-21:0); enzyme: CDP-diacylglycerol--glycerol-3-phosphate 3-phosphatidyltransferase, mitochondrial (PGS1); EC 2.7.8.5
6. PGP(i-13:0/a-21:0) + Water => PG(i-13:0/a-21:0) + Phosphate; enzyme: Phosphatidylglycerophosphatase and protein-tyrosine phosphatase 1 (PTPMT1)
7. CDP-DG(i-21:0/i-14:0) + PG(i-13:0/a-21:0) => Cytidine monophosphate + CL(i-13:0/a-21:0/i-21:0/i-14:0); enzyme: Cardiolipin synthase (CRLS1)

## Linked pathways
Glycolysis via Dihydroxyacetone phosphate

## Proteins
Phosphatidate cytidylyltransferase 2 (CDS2, O95674); Cardiolipin synthase (CRLS1, Q9UJA2); CDP-diacylglycerol--glycerol-3-phosphate 3-phosphatidyltransferase, mitochondrial (PGS1, Q32NB8); Glycerol-3-phosphate acyltransferase 1, mitochondrial (GPAM, Q9HCL2); Glycerol-3-phosphate dehydrogenase [NAD(+)], cytoplasmic (GPD1, P21695); Phosphatidylglycerophosphatase and protein-tyrosine phosphatase 1 (PTPMT1, Q8WUK0); 1-acyl-sn-glycerol-3-phosphate acyltransferase epsilon (AGPAT5, Q9NUQ2)

## Metabolites
Anteisoheneicosanoyl-CoA; CDP-DG(i-13:0/a-21:0); CDP-DG(i-21:0/i-14:0); CL(i-13:0/a-21:0/i-21:0/i-14:0); Coenzyme A; Cytidine monophosphate; Cytidine triphosphate; Dihydroxyacetone phosphate; Glycerol 3-phosphate; Hydrogen Ion; Isotridecanoyl-CoA; LPA(i-13:0/0:0); NAD; NADH; PA(i-13:0/a-21:0); PG(i-13:0/a-21:0); PGP(i-13:0/a-21:0); Phosphate; Pyrophosphate; Water

## References
PMID 16678169, PMID 21173190, PMID 22409430, PMID 18238778, PMID 16460752, PMID 24549054, PMID 7772607, PMID 14702039, PMID 17974005